Starch and sucrose metabolism in an organism or community that the file does not name
Subsystem of iCZ843_M_2 (abzuniga22/gem3), a genome-scale metabolic model of an organism or community that the file does not name. It holds 10 reactions and 9 genes.
The model file names no subsystems; reactions are grouped by the subsystem or pathway that their identifiers have in BiGG, VMH, KEGG or MetaCyc, so a group may be only a fragment of its pathway.

1. UDP-glucose glucophosphohydrolase, EC 3.6.1.45, 3.6.1.8, 3.6.1.9
   H2O + UDP-glucose => D-Glucose 1-phosphate + 2 H+ + UMP  (cytoplasm)

2. alpha,alpha-trehalase (glc-A), EC 3.2.1.20, 3.2.1.28
   H2O + Trehalose => 2 alpha-D-glucose  (cytoplasm)
   Genes: (genemark_Scaffold_166-abinit-gene-0.57) or (maker_Scaffold_266-snap-gene-0.209)

3. alpha,alpha-trehalase (glc-B), EC 3.2.1.28
   H2O + Trehalose => 2 beta-D-glucose  (cytoplasm)
   Genes: (genemark_Scaffold_166-abinit-gene-0.57) or (maker_Scaffold_266-snap-gene-0.209)

4. ATP:D-fructose 6-phosphotransferase, chloroplast, EC 2.7.1.1, 2.7.1.4
   ATP + beta-D-fructose => ADP + beta-D-Fructose 6-phosphate + H+  (chloroplast)
   Genes: (maker_Scaffold_625-augustus-gene-0.71) or (maker_Scaffold_772-augustus-gene-0.100)

5. sucrose alpha-glucohydrolase, EC 3.2.1.20, 3.2.1.26, 3.2.1.48
   H2O + Sucrose => beta-D-fructose + alpha-D-glucose  (cytoplasm)

6. ATP:D-fructose 6-phosphotransferase, EC 2.7.1.1, 2.7.1.4
   ATP + beta-D-fructose => ADP + beta-D-Fructose 6-phosphate + H+  (cytoplasm)
   Genes: (maker_Scaffold_625-augustus-gene-0.71) or (maker_Scaffold_772-augustus-gene-0.100)

7. UDP-glucose:D-fructose-6-phosphate 2-alpha-D-glucosyltransferase, EC 2.4.1.14
   beta-D-Fructose 6-phosphate + UDP-glucose => H+ + sucrose-6-phosphate + UDP  (cytoplasm)
   Genes: maker_Scaffold_1648-augustus-gene-0.28

8. beta-fructofuranosidase, EC 3.2.1.26
   H2O + sucrose-6-phosphate => beta-D-fructose + alpha-D-glucose 6 phosphate  (cytoplasm)
   Genes: genemark_Scaffold_1826-abinit-gene-0.6

9. UDPglucose:D-glucose-6-phosphate 1-alpha-D-glucosyltransferase, EC 2.4.1.15
   alpha-D-glucose 6 phosphate + UDP-glucose => H+ + alpha,alpha'-Trehalose 6-phosphate + UDP  (cytoplasm)
   Genes: (maker_Scaffold_76-snap-gene-0.289) or (maker_Scaffold_1200-augustus-gene-0.23)

10. UDP-glucuronate 4-epimerase, EC 5.1.3.6
   UDP-D-glucuronate <=> UDP-D-galacturonate  (cytoplasm)
   Genes: genemark_Scaffold_1261-abinit-gene-0.19

Genes: genemark_Scaffold_166-abinit-gene-0.57, maker_Scaffold_266-snap-gene-0.209, maker_Scaffold_625-augustus-gene-0.71, maker_Scaffold_772-augustus-gene-0.100, genemark_Scaffold_1826-abinit-gene-0.6, maker_Scaffold_1648-augustus-gene-0.28, maker_Scaffold_76-snap-gene-0.289, maker_Scaffold_1200-augustus-gene-0.23, genemark_Scaffold_1261-abinit-gene-0.19